C_leptum (behzadk/ParaGEM): Nucleotide Salvage Pathway
Organism: an organism or community that the file does not name
78 reactions and 38 genes.
The model file names no subsystems; reactions are grouped by the subsystem or pathway that their identifiers have in BiGG, VMH, KEGG or MetaCyc, so a group may be only a fragment of its pathway.

reaction | equation | compartment | EC | gene rule | PMID
Adenylate kinase | AMP + ATP ⇌ 2 ADP | cytosol | 2.7.4.3 | EDO62154_1 or EDO62729_1 | -
Adentylate kinase (GTP) | AMP + GTP ⇌ ADP + GDP | cytosol | 2.7.4.4 | EDO62154_1 | -
Adenylate cyclase | ATP → CAMP + Diphosphate | cytosol | 4.6.1.1 | EDO59668_1 | -
3',5'-cyclic-nucleotide phosphodiesterase | CAMP + H2O → AMP + H+ | cytosol | 3.1.4.53 | EDO62932_1 | -
Adenosine kinase | Adenosine + ATP → ADP + AMP + H+ | cytosol | 2.7.1.74 | EDO62154_1 | -
Ap4A synthetase | 2 ATP + H+ → P1,P4-Bis(5'-adenosyl) tetraphosphate + Diphosphate | cytosol | 2.7.7 | EDO61232_1 | -
Ap4A hydrolase | P1,P4-Bis(5'-adenosyl) tetraphosphate + H2O → 2 ADP + 2 H+ | cytosol | 3.6.1.41 | - | -
ATP amine hydrolysis (spontaneous) | ATP + H+ + H2O → ITP + Ammonium | cytosol | 3.5.4.18 | none (spontaneous) | -
Adentylate kinase (ITP) | AMP + ITP ⇌ ADP + IDP | cytosol | - | EDO62154_1 | -
Nucleoside-triphosphatase (ITP) | H2O + ITP → H+ + IDP + Phosphate | cytosol | 3.6.1.5 | EDO60748_1 | -
Nucleoside triphosphate pyrophosphorylase (itp) | H2O + ITP → H+ + IMP + Diphosphate | cytosol | 3.6.1.8 | EDO60282_1 or EDO60462_1 | -
Cytidine deaminase | Cytidine + H+ + H2O → Ammonium + Uridine | cytosol | 3.5.4.5 | EDO62779_1 | -
Pyrimidine-nucleoside phosphorylase (uracil) | Phosphate + Uridine ⇌ Alpha-D-Ribose 1-phosphate + Uracil | cytosol | 2.4.2.3 | EDO62777_1 | -
Purine-nucleoside phosphorylase (Adenosine) | Adenosine + Phosphate ⇌ Adenine + Alpha-D-Ribose 1-phosphate | cytosol | 2.4.2.1 | EDO62780_1 | -
Adenine deaminase | Adenine + H+ + H2O → Hypoxanthine + Ammonium | cytosol | 3.5.4.2 | EDO62687_1 | -
Hypoxanthine phosphoribosyltransferase (Hypoxanthine) | Hypoxanthine + 5-Phospho-alpha-D-ribose 1-diphosphate → IMP + Diphosphate | cytosol | 2.4.2.8 | EDO60987_1 | -
Purine-nucleoside phosphorylase (Inosine) | Inosine + Phosphate ⇌ Hypoxanthine + Alpha-D-Ribose 1-phosphate | cytosol | 2.4.2.15 | - | -
Purine-nucleoside phosphorylase (Deoxyinosine) | Deoxyinosine + Phosphate ⇌ 2-Deoxy-D-ribose 1-phosphate + Hypoxanthine | cytosol | 2.4.2.4 | - | -
Deoxyuridine phosphorylase | Deoxyuridine + Phosphate ⇌ 2-Deoxy-D-ribose 1-phosphate + Uracil | cytosol | 2.4.2.4 | EDO62777_1 or EDO62780_1 | -
Purine-nucleoside phosphorylase (Deoxyadenosine) | Deoxyadenosine + Phosphate ⇌ 2-Deoxy-D-ribose 1-phosphate + Adenine | cytosol | 2.4.2.1 | EDO62780_1 | -
Purine-nucleoside phosphorylase (Deoxyguanosine) | Deoxyguanosine + Phosphate ⇌ 2-Deoxy-D-ribose 1-phosphate + Guanine | cytosol | 2.4.2.4 | - | -
Thymidine phosphorylase | Phosphate + Thymidine ⇌ 2-Deoxy-D-ribose 1-phosphate + Thymine | cytosol | 2.4.2.4 | EDO62777_1 | -
Guanine phosphoribosyltransferase | Guanine + 5-Phospho-alpha-D-ribose 1-diphosphate → GMP + Diphosphate | cytosol | 2.4.2.8 | EDO60987_1 or EDO61499_1 | -
Guanylate kinase (GMP:ATP) | ATP + GMP ⇌ ADP + GDP | cytosol | 2.7.4.8 | EDO59658_1 or EDO60738_1 | -
Adenine phosphoribosyltransferase | Adenine + 5-Phospho-alpha-D-ribose 1-diphosphate → AMP + Diphosphate | cytosol | 2.4.2.8 | EDO61499_1 | -
Uracil phosphoribosyltransferase | 5-Phospho-alpha-D-ribose 1-diphosphate + Uracil → Diphosphate + UMP | cytosol | 2.4.2.9 | EDO60504_1 | -
UMP kinase | ATP + UMP ⇌ ADP + UDP | cytosol | 2.7.4.4 | EDO60141_1 or EDO60358_1 | -
Purine-nucleoside phosphorylase (Xanthosine) | Phosphate + Xanthosine ⇌ Alpha-D-Ribose 1-phosphate + Xanthine | cytosol | 2.4.2.1 | - | -
Uridine kinase  ATPUridine | ATP + Uridine → ADP + H+ + UMP | cytosol | 2.7.1.48 | EDO60278_1 | -
Uridine kinase (GTP:Uridine) | GTP + Uridine → GDP + H+ + UMP | cytosol | 2.7.1.48 | EDO60278_1 | -
Cytidine kinase (GTP) | Cytidine + GTP → CMP + GDP + H+ | cytosol | 2.7.1.48 | EDO60278_1 | -
Cytidylate kinase (CMP) | ATP + CMP ⇌ ADP + CDP | cytosol | 2.7.4.25 | EDO60358_1 | -
Ribonucleoside-diphosphate reductase (CDP) | CDP + Reduced thioredoxin → DCDP + H2O + Oxidized thioredoxin | cytosol | 1.17.4.1 | EDO60125_1 or EDO62623_1 | -
Cytidylate kinase (dCMP) | ATP + DCMP ⇌ ADP + DCDP | cytosol | 2.7.4.25 | EDO60358_1 | -
Diguanylate cyclase | 2 GTP → 2 Diphosphate + Cyclic diguanosine monophosphate | cytosol | - | EDO59801_1 or EDO60808_1 or EDO61253_1 or EDO62334_1 or EDO62869_1 | -
GTP amine hydrolysis (spontaneous) | GTP + H+ + H2O → Ammonium + XTP | cytosol | - | none (spontaneous) | -
Nucleoside triphosphate pyrophosphorylase (xtp) | H2O + XTP → H+ + Diphosphate + Xanthosine 5'-phosphate | cytosol | 3.6.1.66 | EDO60462_1 | -
Inosine hydrolase | H2O + Inosine → Hypoxanthine + D-Ribose | cytosol | 3.2.2.8 | EDO61790_1 or EDO61792_1 | -
Linear diguanylate phosphodiesterase | H2O + 5-Phosphoguanylyl(3->5)guanosine → 2 GMP + H+ | cytosol | - | - | -
Nucleoside-diphosphate kinase (ATP:UDP) | ATP + UDP ⇌ ADP + UTP | cytosol | 2.7.4.6 | - | -
Nucleoside triphosphate pyrophosphorylase (utp) | H2O + UTP → H+ + Diphosphate + UMP | cytosol | 3.6.1.8 | EDO60282_1 | -
Ribonucleoside triphosphate reductase  UTP | Reduced thioredoxin + UTP → DUTP + H2O + Oxidized thioredoxin | cytosol | 1.17.4.2 | EDO61885_1 | -
DUTP diphosphatase | DUTP + H2O → DUMP + H+ + Diphosphate | cytosol | 3.6.1.23 | EDO61732_1 | -
5'-nucleotidase (dUMP) | DUMP + H2O → Deoxyuridine + Phosphate | cytosol | 3.1.3.89 | EDO60836_1 | -
Deoxyuridine kinase (ATP:Deoxyuridine) | ATP + Deoxyuridine → ADP + DUMP + H+ | cytosol | 2.7.1.21 | - | -
Thymidylate synthase | DUMP + 5,10-Methylenetetrahydrofolate → 7,8-Dihydrofolate + DTMP | cytosol | 2.1.1.45 | EDO61487_1 | -
DTMP kinase | ATP + DTMP ⇌ ADP + DTDP | cytosol | 2.7.4.9 | EDO61488_1 | -
Nucleoside-diphosphate kinase (ATP:dTDP) | ATP + DTDP ⇌ ADP + DTTP | cytosol | 2.7.4.6 | - | -
Nucleoside triphosphate pyrophosphorylase (dttp) | DTTP + H2O → DTMP + H+ + Diphosphate | cytosol | 3.6.1.19 | EDO60282_1 | -
5'-nucleotidase (dTMP) | DTMP + H2O → Phosphate + Thymidine | cytosol | 3.1.3.89 | EDO60836_1 | -
Uridylate kinase (dUMP) | ATP + DUMP ⇌ ADP + DUDP | cytosol | 2.7.4.9 | EDO60141_1 or EDO60358_1 | -
Nicotinate-nucleotide adenylyltransferase | ATP + H+ + Nicotinate D-ribonucleotide ⇌ Deamino-NAD+ + Diphosphate | cytosol | 2.7.7.18 | EDO60460_1 | -
Nucleoside-triphosphatase (GTP) | GTP + H2O → GDP + H+ + Phosphate | cytosol | 3.6.5.6 | EDO60748_1 | -
Nucleoside-triphosphatase (CTP) | CTP + H2O → CDP + H+ + Phosphate | cytosol | 3.6.1.5 | EDO60748_1 | -
Nucleoside triphosphate pyrophosphorylase (gtp) | GTP + H2O → GMP + H+ + Diphosphate | cytosol | 3.6.1.8 | EDO60282_1 | -
Nucleoside triphosphate pyrophosphorylase (ctp) | CTP + H2O → CMP + H+ + Diphosphate | cytosol | 3.6.1.8 | EDO60282_1 or EDO63081_1 | -
Nucleoside triphosphate pyrophosphorylase (atp) | ATP + H2O → AMP + H+ + Diphosphate | cytosol | 3.6.1.8 | EDO60282_1 | -
Ribonucleoside-diphosphate reductase (ADP) | ADP + Reduced thioredoxin → DADP + H2O + Oxidized thioredoxin | cytosol | 1.17.4.1 | EDO60125_1 or EDO62623_1 | -
Deoxyadenylate kinase | ATP + DAMP ⇌ ADP + DADP | cytosol | 2.7.4.3 | EDO60918_1 or EDO62154_1 | -
Ribonucleoside-diphosphate reductase (GDP) | GDP + Reduced thioredoxin → DGDP + H2O + Oxidized thioredoxin | cytosol | 1.17.4.1 | EDO60125_1 or EDO62623_1 | -
Deoxyguanylate kinase (dGMP:ATP) | ATP + DGMP ⇌ ADP + DGDP | cytosol | 2.7.4.8 | EDO59658_1 or EDO60738_1 | -
Nucleoside-diphosphate kinase (ATP:dGDP) | ATP + DGDP ⇌ ADP + DGTP | cytosol | 2.7.4.6 | - | -
Nucleoside triphosphate pyrophosphorylase (dgtp) | DGTP + H2O → DGMP + H+ + Diphosphate | cytosol | 3.6.1.19 | EDO60282_1 | -
5'-nucleotidase (dGMP) | DGMP + H2O → Deoxyguanosine + Phosphate | cytosol | 3.1.3.89 | EDO60836_1 | -
Nucleoside triphosphate tripolyhydrolase | DGTP + H2O → Deoxyguanosine + Inorganic triphosphate | cytosol | 3.1.5.1 | EDO59881_1 | -
Ribonucleoside-diphosphate reductase (UDP) | Reduced thioredoxin + UDP → DUDP + H2O + Oxidized thioredoxin | cytosol | 1.17.4.1 | EDO60125_1 or EDO62623_1 | -
Ribonucleoside triphosphate reductase  ATP | ATP + Reduced thioredoxin → DATP + H2O + Oxidized thioredoxin | cytosol | 1.17.4.2 | EDO61885_1 | -
DATP amine hydrolysis (spontaneous) | DATP + H+ + H2O → DITP + Ammonium | cytosol | - | none (spontaneous) | -
Nucleoside triphosphate pyrophosphorylase (ditp) | DITP + H2O → DIMP + H+ + Diphosphate | cytosol | 3.6.1.66 | EDO60282_1 or EDO60462_1 | -
5'-nucleotidase (dIMP) | DIMP + H2O → Deoxyinosine + Phosphate | cytosol | - | EDO60836_1 | -
Nucleoside triphosphate pyrophosphorylase (datp) | DATP + H2O → DAMP + H+ + Diphosphate | cytosol | 3.6.1.19 | EDO60282_1 | -
5'-nucleotidase (dAMP) | DAMP + H2O → Deoxyadenosine + Phosphate | cytosol | 3.1.3.89 | EDO60836_1 | -
Ribonucleoside triphosphate reductase  GTP | GTP + Reduced thioredoxin → DGTP + H2O + Oxidized thioredoxin | cytosol | 1.17.4.2 | EDO61885_1 | -
Ribonucleoside triphosphate reductase  CTP | CTP + Reduced thioredoxin → DCTP + H2O + Oxidized thioredoxin | cytosol | 1.17.4.2 | EDO61885_1 | -
Nucleoside triphosphate pyrophosphorylase (dctp) | DCTP + H2O → DCMP + H+ + Diphosphate | cytosol | 3.6.1.65 | EDO60282_1 or EDO63081_1 | -
5'-nucleotidase (dCMP) | DCMP + H2O → Deoxycytidine + Phosphate | cytosol | 3.1.3.89 | EDO60836_1 | -
Deoxycytidine deaminase | Deoxycytidine + H+ + H2O → Deoxyuridine + Ammonium | cytosol | 3.5.4.5 | EDO62779_1 | -
Xanthosine hydrolase | H2O + Xanthosine → D-Ribose + Xanthine | cytosol | 3.2.2.1 | EDO61790_1 | -

Genes: EDO62687_1, EDO62154_1, EDO62729_1, EDO59668_1, EDO61499_1, EDO61232_1, EDO62779_1, EDO60278_1, EDO60358_1, EDO60918_1, EDO59658_1, EDO60738_1, EDO59801_1, EDO60808_1, EDO61253_1, EDO62334_1, EDO62869_1, EDO61488_1, EDO62777_1, EDO62780_1, EDO61732_1, EDO60987_1, EDO61790_1, EDO61792_1, EDO60460_1, EDO60836_1, EDO60748_1, EDO60282_1, EDO60462_1, EDO63081_1, EDO59881_1, EDO62932_1, EDO60125_1, EDO62623_1, EDO61885_1, EDO61487_1, EDO60141_1, EDO60504_1